A KEGG organism pathway
Organism: Salmo trutta (river trout) (Eukaryotes > Animals > Fishes > other Teleostei) (part 6 of 12)
The steps and any description are KEGG's general ones. This genome's genes are matched to them by orthology.

Further reactions:
* Episterol <=> 5-Dehydroepisterol. Episterol + 2 Ferrocytochrome b5 + Oxygen + 2 H+ <=> 5-Dehydroepisterol + 2 Ferricytochrome b5 + 2 H2O (R07491, EC 1.14.19.20). Catalysed by Delta7-sterol 5-desaturase: sc5d, 115193389.
* 24-Methylenecholesterol <=> Campesterol. 24-Methylenecholesterol + NADPH + H+ <=> Campesterol + NADP+ (R07493, EC 1.3.1.-). Catalysed by Delta24-sterol reductase: dhcr24.
* (3S)-Citramalyl-CoA <=> Acetyl-CoA + Pyruvate (R00237, EC 4.1.3.25). Catalysed by (S)-citramalyl-CoA lyase: clybl (115160584).
* OPC8-CoA <=> trans-2-Enoyl-OPC8-CoA. OPC8-CoA + FAD <=> trans-2-Enoyl-OPC8-CoA + FADH2 (R07888, EC 1.3.3.6). Catalysed by acyl-CoA oxidase: 115178807, acox3, acox1.
* 3-Oxo-OPC8-CoA <=> OPC6-CoA. OPC6-CoA + Acetyl-CoA <=> CoA + 3-Oxo-OPC8-CoA (R07891, EC 2.3.1.16). Catalysed by acetyl-CoA acyltransferase 1: acaa1.
* OPC6-CoA <=> trans-2-Enoyl-OPC6-CoA. OPC6-CoA + FAD <=> trans-2-Enoyl-OPC6-CoA + FADH2 (R07892, EC 1.3.3.6). Catalysed by acyl-CoA oxidase: 115178807, acox3, acox1.
* 3-Oxo-OPC6-CoA <=> OPC4-CoA. OPC4-CoA + Acetyl-CoA <=> CoA + 3-Oxo-OPC6-CoA (R07895, EC 2.3.1.16). Catalysed by acetyl-CoA acyltransferase 1: acaa1.
* OPC4-CoA <=> trans-2-Enoyl-OPC4-CoA. OPC4-CoA + FAD <=> trans-2-Enoyl-OPC4-CoA + FADH2 (R07896, EC 1.3.3.6). Catalysed by acyl-CoA oxidase: 115178807, acox3, acox1.
* 3-Oxo-OPC4-CoA <=> (+)-7-Isojasmonic acid CoA. (+)-7-Isojasmonic acid CoA + Acetyl-CoA <=> CoA + 3-Oxo-OPC4-CoA (R07899, EC 2.3.1.16). Catalysed by acetyl-CoA acyltransferase 1: acaa1.
* Pyruvate <=> Oxaloacetate. ATP + Pyruvate + HCO3- <=> ADP + Orthophosphate + Oxaloacetate (R00344, EC 6.4.1.1). Catalysed by pyruvate carboxylase: 115154661, 115204260.
* Citrate <=> Acetyl-CoA. ATP + Citrate + CoA <=> ADP + Orthophosphate + Acetyl-CoA + Oxaloacetate (R00352, EC 2.3.3.8). Catalysed by ATP citrate (pro-S)-lyase: 115171101.
* (2S)-Ethylmalonyl-CoA <=> (2R)-Ethylmalonyl-CoA (R09979, EC 5.1.99.1). Catalysed by methylmalonyl-CoA/ethylmalonyl-CoA epimerase: mcee, 115202993.
* D-Erythrose 4-phosphate + Glycerone phosphate <=> Sedoheptulose 1,7-bisphosphate. Sedoheptulose 1,7-bisphosphate <=> Glycerone phosphate + D-Erythrose 4-phosphate (R01829, EC 4.1.2.13). Catalysed by fructose-bisphosphate aldolase, class I: 115162563, 115163423, 115170778, 115174038, 115192128, 115200972, aldocb, 115205377, 115206341.
* 3-Methyl-2-oxobutanoic acid <=> L-Valine. L-Valine + 2-Oxoglutarate <=> 3-Methyl-2-oxobutanoic acid + L-Glutamate (R01214, EC 2.6.1.42). Catalysed by branched-chain amino acid aminotransferase: 115171474, bcat1, 115198782, 115203019.
* (S)-3-Methyl-2-oxopentanoic acid <=> L-Isoleucine. L-Isoleucine + 2-Oxoglutarate <=> (S)-3-Methyl-2-oxopentanoic acid + L-Glutamate (R02199, EC 2.6.1.42). Catalysed by branched-chain amino acid aminotransferase: 115171474, bcat1, 115198782, 115203019.
* D-Glycerate <=> 2-Phospho-D-glycerate. D-Glycerate + ATP <=> 2-Phospho-D-glycerate + ADP (R08572, EC 2.7.1.165). Catalysed by glycerate 2-kinase: glyctk (115207494).
* L-Glutamate <=> L-Glutamyl-tRNA(Glu). tRNA(Glu) + L-Glutamate + ATP <=> L-Glutamyl-tRNA(Glu) + Diphosphate + AMP (R05578, EC 6.1.1.17). Catalysed by bifunctional glutamyl/prolyl-tRNA synthetase: eprs1 (115162607), 115202798.
* Malonyl-[acp] methyl ester <=> 3-Ketoglutaryl-[acp] methyl ester. Malonyl-[acp] methyl ester + Malonyl-[acyl-carrier protein] <=> 3-Ketoglutaryl-[acp] methyl ester + CO2 + Acyl-carrier protein (R10115, EC 2.3.1.179). Catalysed by 3-oxoacyl-[acyl-carrier-protein] synthase II: oxsm.
* Glutaryl-[acp] methyl ester <=> 3-Ketopimeloyl-[acp] methyl ester. Glutaryl-[acp] methyl ester + Malonyl-[acyl-carrier protein] <=> 3-Ketopimeloyl-[acp] methyl ester + CO2 + Acyl-carrier protein (R10119, EC 2.3.1.179). Catalysed by 3-oxoacyl-[acyl-carrier-protein] synthase II: oxsm.
* alpha-D-Sedoheptulopyranose 7-phosphate <=> 2-epi-5-epi-Valiolone. alpha-D-Sedoheptulopyranose 7-phosphate <=> 2-epi-5-epi-Valiolone + Orthophosphate (R10937, EC 4.2.3.152). Catalysed by 2-epi-5-epi-valiolone synthase: eevs (115207554).
* Dodecanoyl-[acyl-carrier protein] <=> Dodecanoic acid. Dodecanoyl-[acyl-carrier protein] + H2O <=> Acyl-carrier protein + Dodecanoic acid (R04014, EC 3.1.2.21). Catalysed by medium-chain acyl-[acyl-carrier-protein] hydrolase: olah (115173388).
* Uridine <=> alpha-D-Ribose 1-phosphate. Uridine + Orthophosphate <=> Uracil + alpha-D-Ribose 1-phosphate (R01876, EC 2.4.2.3). Catalysed by uridine phosphorylase: 115156376, upp2 (115160702), 115187679, 115187694.
* Riboflavin <=> FMN. ATP + Riboflavin <=> ADP + FMN (R00549, EC 2.7.1.26). Catalysed by riboflavin kinase: rfk (115164827), 115199828.
* L-Cystathionine <=> L-Homocysteine. L-Cystathionine + H2O <=> L-Homocysteine + Ammonia + Pyruvate (R01286, EC 4.4.1.13). Catalysed by kynurenine---oxoglutarate transaminase / cysteine-S-conjugate beta-lyase / glutamine---phenylpyruvate transaminase: kyat3.2 (115158848), kyat1 (115159911).
* L-Homocysteine <=> L-Methionine. 5-Methyltetrahydrofolate + L-Homocysteine <=> Tetrahydrofolate + L-Methionine (R00946, EC 2.1.1.13). Catalysed by 5-methyltetrahydrofolate--homocysteine methyltransferase: 115190126, 115190130.
* Cob(II)yrinate a,c diamide <=> Adenosyl cobyrinate a,c diamide. 2 ATP + 2 Cob(II)yrinate a,c diamide + [Reduced NADPH---hemoprotein reductase] <=> 2 Triphosphate + 2 Adenosyl cobyrinate a,c diamide + [Oxidized NADPH---hemoprotein reductase] (R12184, EC 2.5.1.17). Catalysed by cob(I)alamin adenosyltransferase: mmab (115199807).
* 5-Carboxy-2-pentenoyl-CoA <=> (3S)-3-Hydroxyadipyl-CoA. 5-Carboxy-2-pentenoyl-CoA + H2O <=> (3S)-3-Hydroxyadipyl-CoA (R06942, EC 4.2.1.17). Catalysed by enoyl-CoA hydratase: echs1; enoyl-CoA hydratase / 3-hydroxyacyl-CoA dehydrogenase / 3,2-trans-enoyl-CoA isomerase: ehhadh; enoyl-CoA hydratase / long-chain 3-hydroxyacyl-CoA dehydrogenase: 115162017, hadhab.
* (3S)-3-Hydroxyadipyl-CoA <=> 3-Oxoadipyl-CoA. (3S)-3-Hydroxyadipyl-CoA + NAD+ <=> 3-Oxoadipyl-CoA + NADH + H+ (R06941, EC 1.1.1.35). Catalysed by 3-hydroxyacyl-CoA dehydrogenase: 115191729, 115202298; enoyl-CoA hydratase / 3-hydroxyacyl-CoA dehydrogenase / 3,2-trans-enoyl-CoA isomerase: ehhadh.
* Coproporphyrin III <=> Fe-coproporphyrin III. Fe-coproporphyrin III + 2 H+ <=> Coproporphyrin III + Fe2+ (R11329, EC 4.99.1.9). Catalysed by protoporphyrin/coproporphyrin ferrochelatase: fech.
* D-Fructose 6-phosphate <=> D-Mannose 6-phosphate. D-Mannose 6-phosphate <=> D-Fructose 6-phosphate (R00772, EC 5.3.1.8). Catalysed by mannose-6-phosphate isomerase: 115191562, 115197118.
* Oxaloacetate <=> L-Aspartate. L-Aspartate + 2-Oxoglutarate <=> Oxaloacetate + L-Glutamate (R00355, EC 2.6.1.1). Catalysed by aspartate aminotransferase, cytoplasmic: 115147523, 115153413, 115177821, got1l1, 115201574; aspartate aminotransferase, mitochondrial: 115151970, 115167196, got2a, 115203136.
* Pyruvate <=> L-Alanine. L-Alanine + 2-Oxoglutarate <=> Pyruvate + L-Glutamate (R00258, EC 2.6.1.2). Catalysed by alanine transaminase: si:ch211-217a12.1 (115150791), 115169551, 115195518, gpt2 (115202920).
* L-Glutamate <=> N-Acetyl-L-glutamate. Acetyl-CoA + L-Glutamate <=> CoA + N-Acetyl-L-glutamate (R00259, EC 2.3.1.1). Catalysed by N-acetylglutamate synthase: nags (115196809).
* 7,8-Dihydroneopterin 3'-triphosphate <=> 6-Carboxy-5,6,7,8-tetrahydropterin. 7,8-Dihydroneopterin 3'-triphosphate + H2O <=> 6-Carboxy-5,6,7,8-tetrahydropterin + Acetaldehyde + Triphosphate (R09959, EC 4.1.2.50). Catalysed by 6-pyruvoyltetrahydropterin/6-carboxytetrahydropterin synthase: pts.
* Acetate <=> Acetyl-CoA. ATP + Acetate + CoA <=> AMP + Diphosphate + Acetyl-CoA (R00235, EC 6.2.1.1). Catalysed by acetyl-CoA synthetase: 115152364, acss2l (115157607), 115166259, 115168289, acss1 (115193886).
* 2-Oxo-3-hydroxy-4-phosphobutanoate <=> O-Phospho-4-hydroxy-L-threonine. O-Phospho-4-hydroxy-L-threonine + 2-Oxoglutarate <=> 2-Oxo-3-hydroxy-4-phosphobutanoate + L-Glutamate (R05085, EC 2.6.1.52). Catalysed by phosphoserine aminotransferase: psat1.
* Pyridoxine phosphate <=> Pyridoxal phosphate. Pyridoxine phosphate + Oxygen <=> Hydrogen peroxide + Pyridoxal phosphate (R00278, EC 1.4.3.5). Catalysed by pyridoxamine 5'-phosphate oxidase: pnpo (115158542), 115201043.
* Thiamin monophosphate <=> Thiamine. Thiamin monophosphate + H2O <=> Thiamine + Orthophosphate (R02135, EC 3.1.3.1, 3.1.3.2). Catalysed by alkaline phosphatase: alp3, 115207714; low molecular weight phosphotyrosine protein phosphatase: acp1 (115184182).
* Thiamine <=> Thiamin diphosphate. ATP + Thiamine <=> AMP + Thiamin diphosphate (R00619, EC 2.7.6.2). Catalysed by thiamine pyrophosphokinase: tpk1 (115152134).
* L-Tryptophan <=> Tryptamine. L-Tryptophan <=> Tryptamine + CO2 (R00685, EC 4.1.1.105, 4.1.1.28). Catalysed by aromatic-L-amino-acid/L-tryptophan decarboxylase: 115177099, 115180492.
* 17alpha-Hydroxypregnenolone <=> 17alpha-Hydroxyprogesterone. 17alpha-Hydroxypregnenolone + NAD+ <=> 17alpha-Hydroxyprogesterone + NADH + H+ (R03327, EC 1.1.1.145, 5.3.3.1). Catalysed by 3beta-hydroxy-Delta5-steroid dehydrogenase / steroid Delta-isomerase: hsd3b1.
* 17alpha-Hydroxyprogesterone <=> 5alpha-Pregnan-17alpha-ol-3,20-dione. 5alpha-Pregnan-17alpha-ol-3,20-dione + NADP+ <=> 17alpha-Hydroxyprogesterone + NADPH + H+ (R13215, EC 1.3.1.22). Catalysed by 3-oxo-5-alpha-steroid 4-dehydrogenase 1: srd5a1.
* Androsterone <=> Androstan-3alpha,17beta-diol. Androsterone + NADPH + H+ <=> Androstan-3alpha,17beta-diol + NADP+ (R13219, EC 1.1.1.64). Catalysed by testosterone 17beta-dehydrogenase (NADP+): hsd17b3, 115200402.
* 2-trans,6-trans-Farnesal <=> Farnesoic acid. 2-trans,6-trans-Farnesal + NAD+ + H2O <=> Farnesoic acid + NADH + H+ (R08146, EC 1.2.1.3). Catalysed by aldehyde dehydrogenase (NAD+): 115154983, 115163802, 115163804, aldh16a1, 115176642, 115182238, 115205493, 115205494, 115205496, 115205497, 115206671.
* L-Threonine <=> 2-Oxobutanoate. L-Threonine <=> 2-Oxobutanoate + Ammonia (R00996, EC 4.3.1.19). Catalysed by L-serine/L-threonine ammonia-lyase: 115164497, sdsl (115172388), 115200144.
* L-Cystathionine <=> L-Cysteine. L-Cystathionine + H2O <=> L-Cysteine + Ammonia + 2-Oxobutanoate (R01001, EC 4.4.1.1). Catalysed by cystathionine gamma-lyase: 115151722, 115158134.
* L-Tyrosine <=> Tyramine. L-Tyrosine <=> Tyramine + CO2 (R00736, EC 4.1.1.28). Catalysed by aromatic-L-amino-acid/L-tryptophan decarboxylase: 115177099, 115180492.
* Ammonia <=> L-Glutamine. ATP + L-Glutamate + Ammonia <=> ADP + Orthophosphate + L-Glutamine (R00253, EC 6.3.1.2). Catalysed by glutamine synthetase: 115157095, 115158590, 115159515, 115169678, 115192323.
* (2R)-3-Sulfolactate <=> 3-Sulfopyruvate. (2R)-3-Sulfolactate + NAD+ <=> 3-Sulfopyruvate + NADH + H+ (R07136, EC 1.1.1.37). Catalysed by malate dehydrogenase: 115152771, 115177786, 115193507, 115208568; malate dehydrogenase: 115148790, 115154257.
* N-Acetylornithine <=> L-Ornithine. N-Acetylornithine + H2O <=> Acetate + L-Ornithine (R00669, EC 3.5.1.14). Catalysed by aminoacylase: 115208237.
* L-Aspartate <=> beta-Alanine. L-Aspartate <=> beta-Alanine + CO2 (R00489, EC 4.1.1.11, 4.1.1.15). Catalysed by glutamate decarboxylase: 115156028, 115157033, gad3, 115157383, gad1a, 115169436, gad2; sulfinoalanine decarboxylase / aspartate 1-decarboxylase: 115153059, 115182997, 115182998, 115193953.
* Acetoacetate <=> (R)-3-Hydroxybutanoate. (R)-3-Hydroxybutanoate + NAD+ <=> Acetoacetate + NADH + H+ (R01361, EC 1.1.1.30). Catalysed by 3-hydroxybutyrate dehydrogenase: bdh1 (115148940).
* UDP-glucose <=> Amylose. UDP-glucose + Amylose <=> UDP + Amylose (R00292, EC 2.4.1.11). Catalysed by glycogen synthase: 115171852, gys2 (115180645), 115207634; glycogenin: 115183337.
* Sarcosine <=> Glycine. Sarcosine + H2O + Oxygen <=> Glycine + Formaldehyde + Hydrogen peroxide (R00610, EC 1.5.3.1). Catalysed by sarcosine oxidase / L-pipecolate oxidase: pipox (115206471).
* L-Serine <=> Pyruvate. L-Serine <=> Pyruvate + Ammonia (R00220, EC 4.3.1.17, 4.3.1.19). Catalysed by L-serine/L-threonine ammonia-lyase: 115164497, sdsl, 115200144.
* Spermine <=> 3-Aminopropanal. Spermine + Oxygen + H2O <=> Spermidine + 3-Aminopropanal + Hydrogen peroxide (R09076, EC 1.5.3.16). Catalysed by spermine oxidase: 115192014, 115202088.
* 3-Aminopropanal <=> beta-Alanine. 3-Aminopropanal + NAD+ + H2O <=> beta-Alanine + NADH + H+ (R00904, EC 1.2.1.3, 1.2.1.5). Catalysed by aldehyde dehydrogenase (NAD+): 115154983, 115163802, 115163804, aldh16a1, 115176642, 115182238, 115205493, 115205494, 115205496, 115205497, 115206671; aldehyde dehydrogenase (NAD(P)+): aldh3b4 (115164857), 115171597, 115204627; aldehyde dehydrogenase family 9 member A1: aldh9a1b, aldh9a1a.1; aldehyde dehydrogenase family 7 member A1: aldh7a1.
* dTDP-glucose <=> dTDP-4-oxo-6-deoxy-D-glucose. dTDP-glucose <=> dTDP-4-oxo-6-deoxy-D-glucose + H2O (R06513, EC 4.2.1.46). Catalysed by dTDP-glucose 4,6-dehydratase: tgds (115196271).
* Cortisol <=> Cortisone. Cortisol + NAD+ <=> Cortisone + NADH + H+ (R02834, EC 1.1.1.-). Catalysed by corticosteroid 11-beta-dehydrogenase isozyme 2: hsd11b2 (115203547).
* Cortisol <=> Cortisone. Cortisol + NADP+ <=> Cortisone + NADPH + H+ (R02836, EC 1.1.1.146). Catalysed by corticosteroid 11-beta-dehydrogenase isozyme 1: hsd11b1lb (115157415), 115158234, 115192641.
* Glycerone <=> Glycerone phosphate. ATP + Glycerone <=> ADP + Glycerone phosphate (R01011, EC 2.7.1.29). Catalysed by triose/dihydroxyacetone kinase / FAD-AMP lyase (cyclizing): tkfc (115198044).
* (S)-Malate <=> Pyruvate + CO2. (S)-Malate + NADP+ <=> Pyruvate + CO2 + NADPH + H+ (R00216, EC 1.1.1.40). Catalysed by malate dehydrogenase (oxaloacetate-decarboxylating)(NADP+): me3 (115155899), 115161290, 115175839, 115177385.
* Sulfate <=> Adenylyl sulfate. ATP + Sulfate <=> Diphosphate + Adenylyl sulfate (R00529, EC 2.7.7.4). Catalysed by 3'-phosphoadenosine 5'-phosphosulfate synthase: 115191725, 115193757.
* Adenylyl sulfate <=> 3'-Phosphoadenylyl sulfate. ATP + Adenylyl sulfate <=> ADP + 3'-Phosphoadenylyl sulfate (R00509, EC 2.7.1.25). Catalysed by 3'-phosphoadenosine 5'-phosphosulfate synthase: 115191725, 115193757.
* Octanoyl-[acp] <=> [Lipoyl-carrier protein E2]-N6-octanoyl-L-lysine. Octanoyl-[acp] + Lipoyl-carrier protein E2 <=> [Lipoyl-carrier protein E2]-N6-octanoyl-L-lysine + Acyl-carrier protein (R12427, EC 2.3.1.181). Catalysed by lipoyltransferase 1: lipt1.
* 2,5-Dioxopentanoate <=> 2-Oxoglutarate. 2,5-Dioxopentanoate + NADP+ + H2O <=> 2-Oxoglutarate + NADPH + H+ (R00264, EC 1.2.1.3). Catalysed by aldehyde dehydrogenase (NAD+): 115154983, 115163802, 115163804, aldh16a1, 115176642, 115182238, 115205493, 115205494, 115205496, 115205497, 115206671.
* Phenylpyruvate <=> L-Phenylalanine. L-Phenylalanine + 2-Oxoglutarate <=> Phenylpyruvate + L-Glutamate (R00694, EC 2.6.1.1, 2.6.1.5). Catalysed by tyrosine aminotransferase: 115151894, 115196871; aspartate aminotransferase, cytoplasmic: 115147523, 115153413, 115177821, got1l1, 115201574; aspartate aminotransferase, mitochondrial: 115151970, 115167196, got2a, 115203136.
* alpha-D-Glucose 6-phosphate <=> D-Glucose 1-phosphate. D-Glucose 1-phosphate <=> alpha-D-Glucose 6-phosphate (R00959, EC 5.4.2.2). Catalysed by phosphoglucomutase: 115156623; phosphoglucomutase / phosphopentomutase: 115184535.
* 3-Deoxy-D-glycero-D-galacto-non-2-ulopyranosonate <=> CMP-3-deoxy-D-glycero-D-galacto-non-2-ulopyranosonate. CTP + 3-Deoxy-D-glycero-D-galacto-non-2-ulopyranosonate <=> Diphosphate + CMP-3-deoxy-D-glycero-D-galacto-non-2-ulopyranosonate (R11441, EC 2.7.7.92). Catalysed by N-acylneuraminate/3-deoxy-D-glycero-D-galacto-nononate cytidylyltransferase: 115199178, 115202177.
* N-Acetyl-D-glucosamine <=> N-Acetyl-D-glucosamine 6-phosphate. ATP + N-Acetyl-D-glucosamine <=> ADP + N-Acetyl-D-glucosamine 6-phosphate (R01201, EC 2.7.1.59). Catalysed by N-acetylglucosamine kinase: nagk (115194663).
* Lc3Cer <=> Paragloboside. UDP-D-galactose + Lc3Cer <=> UDP + Paragloboside (R05977, EC 2.4.1.-). Catalysed by beta-1,4-galactosyltransferase 1: 115191838, 115202190; beta-1,4-galactosyltransferase 2: 115157009, 115169761; beta-1,4-galactosyltransferase 3: b4galt3, 115177059, si:dkey-199f5.8.
* Hexadecanoic acid <=> Palmitoyl-CoA. ATP + Hexadecanoic acid + CoA <=> AMP + Palmitoyl-CoA + Diphosphate (R01280, EC 6.2.1.3). Catalysed by long-chain-fatty-acid---CoA ligase: 115148550, 115149000, 115154012, 115154458, 115156865, acsl5 (115161673), 115163632, 115164541, 115168052, 115169833, acsl1a (115192069), acsl2 (115200105), 115202052, 115205514, 115206524; long-chain-fatty-acid---CoA ligase: acsbg2 (115158325), 115164760, 115192554, 115199882.
* Ubiquinone + NADH + H+ => Ubiquinol + NAD+. Ubiquinone + NADH + H+ + 4 H+ <=> Ubiquinol + NAD+ + 4 H+ (R11945, EC 7.1.1.2). Catalysed by NADH-ubiquinone oxidoreductase chain 1: ND1 (19099188); NADH-ubiquinone oxidoreductase chain 2: ND2 (19099176); NADH-ubiquinone oxidoreductase chain 3: ND3 (19099182); NADH-ubiquinone oxidoreductase chain 4: ND4 (19099184); NADH-ubiquinone oxidoreductase chain 4L: ND4L (19099183); NADH-ubiquinone oxidoreductase chain 5: ND5 (19099185); NADH-ubiquinone oxidoreductase chain 6: ND6 (19099186); NADH dehydrogenase (ubiquinone) Fe-S protein 1: 115179641; NADH dehydrogenase (ubiquinone) Fe-S protein 2: 115194938, ndufs2 (115198312); NADH dehydrogenase (ubiquinone) Fe-S protein 7: 115158119; NADH dehydrogenase (ubiquinone) Fe-S protein 8: 115191869, 115202156, 115205201; NADH dehydrogenase (ubiquinone) flavoprotein 1: 115189400; NADH dehydrogenase (ubiquinone) flavoprotein 2: ndufv2 (115157606).
* D-Ribose 5-phosphate <=> 5-Phospho-alpha-D-ribose 1-diphosphate. ATP + D-Ribose 5-phosphate <=> AMP + 5-Phospho-alpha-D-ribose 1-diphosphate (R01049, EC 2.7.6.1). Catalysed by ribose-phosphate pyrophosphokinase: 115148987, 115179858.
* (Glc)3 (GlcNAc)2 (Man)9 (PP-Dol)1 + Protein asparagine <=> Dolichyl diphosphate + (Glc)3 (GlcNAc)2 (Man)9 (Asn)1. Protein asparagine + G00008 <=> Dolichyl diphosphate + G00009 (R05976, EC 2.4.99.18). Catalysed by dolichyl-diphosphooligosaccharide---protein glycosyltransferase subunit 4: 115180831, ost4 (115208068); dolichyl-diphosphooligosaccharide---protein glycosyltransferase: 115148899, 115154359, 115176036, 115182996; dolichyl-diphosphooligosaccharide---protein glycosyltransferase subunit 1 (ribophorin I): 115150793; dolichyl-diphosphooligosaccharide---protein glycosyltransferase subunit 2 (ribophorin II): rpn2 (115150891), 115207533; dolichyl-diphosphooligosaccharide---protein glycosyltransferase subunit DAD1/OST2: 115192462; dolichyl-diphosphooligosaccharide---protein glycosyltransferase subunit DDOST/WBP1: 115165869, ddost (115168201).
* ADP + Orthophosphate <=> ATP + H2O. ATP + H2O <=> ADP + Orthophosphate (R00086, EC 3.6.1.15, 3.6.1.5). Catalysed by apyrase: entpd8 (115150352), 115176812, 115180477, entpd1 (115189605), 115189607, 115208079; nucleoside-triphosphatase: ntpcr (115155250).
* Malonyl-[acyl-carrier protein] + Hexadecanoyl-[acp] <=> 3-Oxostearoyl-[acp]. Hexadecanoyl-[acp] + Malonyl-[acyl-carrier protein] <=> 3-Oxostearoyl-[acp] + Acyl-carrier protein + CO2 (R07762, EC 2.3.1.179, 2.3.1.199). Catalysed by 3-oxoacyl-[acyl-carrier-protein] synthase II: oxsm; elongation of very long chain fatty acids protein 6: elovl6 (115170825), 115201013.
* Octanoyl-[acp] <=> Octanoic acid. Octanoyl-[acp] + H2O <=> Acyl-carrier protein + Octanoic acid (R08157, EC 3.1.2.21). Catalysed by medium-chain acyl-[acyl-carrier-protein] hydrolase: olah.
* Decanoyl-[acp] <=> Decanoic acid. Decanoyl-[acp] + H2O <=> Acyl-carrier protein + Decanoic acid (R08158, EC 3.1.2.21). Catalysed by medium-chain acyl-[acyl-carrier-protein] hydrolase: olah.
* Tetradecanoyl-[acp] <=> Tetradecanoic acid. Tetradecanoyl-[acp] + H2O <=> Acyl-carrier protein + Tetradecanoic acid (R08159, EC 3.1.2.14). Catalysed by fatty acid synthase, animal type: 115152886, fasn.
* Hexadecanoyl-[acp] <=> Hexadecanoic acid. Hexadecanoyl-[acp] + H2O <=> Acyl-carrier protein + Hexadecanoic acid (R01706, EC 2.3.1.85). Catalysed by fatty acid synthase, animal type: 115152886, fasn.
* Hexadecanoic acid <=> Palmitoyl-CoA. Palmitoyl-CoA + H2O <=> CoA + Hexadecanoic acid (R01274, EC 3.1.2.2, 3.1.2.22). Catalysed by acyl-coenzyme A thioesterase 1/2/4: 115175129, 115192745, 115201796; palmitoyl-protein thioesterase: 115173318, 115173451, ppt1 (115175965), 115176028, 115177033, 115177630; acyl-coenzyme A thioesterase 7: acot7 (115166104).
* Palmitoyl-CoA + Retinol <=> CoA + Retinyl palmitate (R02367, EC 2.3.1.76). Catalysed by diacylglycerol O-acyltransferase 1: 115174058, dgat1a, 115185682, 115196890.
* Links Retinyl palmitate and Hexadecanoic acid + Retinol. Retinyl palmitate + H2O <=> Retinol + Hexadecanoic acid (R02368, EC 3.1.1.-). Catalysed by patatin-like phospholipase domain-containing protein 4: pnpla4 (115196002).
* Retinol <=> Retinal. Retinol + NAD+ <=> Retinal + NADH + H+ (R02124, EC 1.1.1.1, 1.1.1.105). Catalysed by S-(hydroxymethyl)glutathione dehydrogenase / alcohol dehydrogenase: 115170864, 115172476, 115204878; dehydrogenase/reductase SDR family member 7C: 115171449, dhrs7cb (115201284), 115202806.
* Retinal <=> beta-Carotene. beta-Carotene + Oxygen <=> 2 Retinal (R00032, EC 1.13.11.63). Catalysed by beta-carotene 15,15'-dioxygenase: bco1l (115167281), bco1 (115167282).
* Retinoate <=> all-trans-4-Hydroxyretinoic acid. Retinoate + [Reduced NADPH---hemoprotein reductase] + Oxygen <=> all-trans-4-Hydroxyretinoic acid + [Oxidized NADPH---hemoprotein reductase] + H2O (R08392, EC 1.14.14.-). Catalysed by cytochrome P450 family 26 subfamily A: 115153291, 115181285.
* Retinal <=> Retinoate. Retinal + Oxygen + H2O <=> Retinoate + Hydrogen peroxide (R02125, EC 1.2.3.1). Catalysed by aldehyde oxidase: aox6 (115179813), aox5 (115195969).
* Links Retinol and Retinyl ester. Acyl-CoA + Retinol <=> CoA + Retinyl ester (R02366, EC 2.3.1.76). Catalysed by diacylglycerol O-acyltransferase 1: 115174058, dgat1a, 115185682, 115196890.
* Links Retinyl ester and 11-cis-Retinol. Retinyl ester + H2O <=> 11-cis-Retinol + Fatty acid (R08388, EC 3.1.1.64). Catalysed by retinoid isomerohydrolase / lutein isomerase: rpe65a (115157162).
* 11-cis-Retinol <=> 11-cis-Retinyl palmitate. Palmitoyl-CoA + 11-cis-Retinol <=> CoA + 11-cis-Retinyl palmitate (R08381, EC 2.3.1.76). Catalysed by diacylglycerol O-acyltransferase 1: 115174058, dgat1a, 115185682, 115196890.
* Retinol <=> Retinal. Retinol + NADP+ <=> Retinal + NADPH + H+ (R08379, EC 1.1.1.300, 1.1.1.-). Catalysed by dehydrogenase/reductase SDR family member 4: 115194402, 115198403; retinol dehydrogenase 8: zgc:109982 (115158592), 115171252, 115178329; retinol dehydrogenase 10: 115169724; retinol dehydrogenase 13: rdh13 (115159790).
* CoA <=> Acyl-carrier protein. CoA + Apo-[acyl-carrier protein] <=> Adenosine 3',5'-bisphosphate + Acyl-carrier protein (R01625, EC 2.7.8.-). Catalysed by 4'-phosphopantetheinyl transferase: aasdhppt (115206579).
* Pantetheine 4'-phosphate <=> Dephospho-CoA. Dephospho-CoA + H2O <=> Pantetheine 4'-phosphate + AMP (R03036, EC 3.6.1.9). Catalysed by ectonucleotide pyrophosphatase/phosphodiesterase family member 1/3: 115173584, enpp1 (115175006), 115195902.
* Acetyl-CoA <=> Malonyl-CoA. Malonyl-CoA <=> Acetyl-CoA + CO2 (R00233, EC 4.1.1.9). Catalysed by malonyl-CoA decarboxylase: 115151917, 115196852.
* Malonyl-CoA <=> Very-long-chain 3-oxoacyl-CoA. Very-long-chain acyl-CoA + Malonyl-CoA <=> Very-long-chain 3-oxoacyl-CoA + CO2 + CoA (R10825, EC 2.3.1.199). Catalysed by elongation of very long chain fatty acids protein 6: elovl6, 115201013; elongation of very long chain fatty acids protein 2: elovl2 (115149990); elongation of very long chain fatty acids protein 5: 115153439, elovl5 (115201611); elongation of very long chain fatty acids protein 4: 115151566, 115157022, 115158004, 115174677, 115187953, 115191470.
* Acetoacetyl-CoA <=> Acetoacetate. Succinyl-CoA + Acetoacetate <=> Succinate + Acetoacetyl-CoA (R00410, EC 2.8.3.5). Catalysed by 3-oxoacid CoA-transferase: oxct1a (115164178), 115200464, 115204033.
* Acetoacetyl-CoA <=> Acetoacetate. ATP + Acetoacetate + CoA <=> AMP + Diphosphate + Acetoacetyl-CoA (R01357, EC 6.2.1.16). Catalysed by acetoacetyl-CoA synthetase: aacs (115165003).
* Cholesterol <=> Cholesterol sulfate. Cholesterol + Sulfate <=> Cholesterol sulfate + H2O (R08941, EC 3.1.6.2). Catalysed by steryl-sulfatase: sts (115179180).
* Cholesterol <=> Cholesterol sulfate. Cholesterol + 3'-Phosphoadenylyl sulfate <=> Cholesterol sulfate + Adenosine 3',5'-bisphosphate (R08977, EC 2.8.2.2). Catalysed by alcohol sulfotransferase: sult2st3 (115176607), 115201290, 115201291.
* Cholesterol <=> 7-Dehydrocholesterol. Cholesterol + Oxygen + NADH + H+ <=> 7-Dehydrocholesterol + NAD+ + 2 H2O (R11007, EC 1.14.19.21). Catalysed by cholesterol 7-desaturase: zgc:92275 (115159509).
* Cholesterol <=> 7-Dehydrocholesterol. Cholesterol + Oxygen + NADPH + H+ <=> 7-Dehydrocholesterol + NADP+ + 2 H2O (R11008, EC 1.14.19.21). Catalysed by cholesterol 7-desaturase: zgc:92275.
* 3alpha,7alpha-Dihydroxy-5beta-cholestane <=> 3alpha,7alpha,12alpha-Trihydroxy-5beta-cholestane. 3alpha,7alpha-Dihydroxy-5beta-cholestane + [Reduced NADPH---hemoprotein reductase] + Oxygen <=> 3alpha,7alpha,12alpha-Trihydroxy-5beta-cholestane + [Oxidized NADPH---hemoprotein reductase] + H2O (R07204, EC 1.14.14.139). Catalysed by sterol 12-alpha-hydroxylase: 115157201, 115169574, 115169575.
* Episterol <=> 5,7,24(28)-Ergostatrienol. Episterol + 2 Ferrocytochrome b5 + Oxygen + 2 H+ <=> 5,7,24(28)-Ergostatrienol + 2 Ferricytochrome b5 + 2 H2O (R07505). Catalysed by Delta7-sterol 5-desaturase: sc5d, 115193389.
* 24-Methylenecholesterol <=> 24-epi-Campesterol. 24-Methylenecholesterol + NADPH + H+ <=> 24-epi-Campesterol + NADP+ (R11096, EC 1.3.1.-). Catalysed by Delta24-sterol reductase: dhcr24.
* beta-Alanine <=> beta-Alanyl-L-lysine. ATP + L-Lysine + beta-Alanine <=> ADP + Orthophosphate + beta-Alanyl-L-lysine (R00910, EC 6.3.2.11). Catalysed by carnosine synthase: 115205380.
* beta-Alanine <=> Carnosine. ATP + L-Histidine + beta-Alanine <=> ADP + Orthophosphate + Carnosine (R01164, EC 6.3.2.11). Catalysed by carnosine synthase: 115205380.
* Carnosine <=> beta-Alanyl-N(pi)-methyl-L-histidine. S-Adenosyl-L-methionine + Carnosine <=> S-Adenosyl-L-homocysteine + beta-Alanyl-N(pi)-methyl-L-histidine (R02144, EC 2.1.1.22). Catalysed by carnosine N-methyltransferase: carnmt1 (115199842).
* beta-Alanine <=> Carnosine. Carnosine + H2O <=> beta-Alanine + L-Histidine (R01166, EC 3.4.13.18, 3.4.13.20). Catalysed by beta-Ala-His dipeptidase: 115181558; cytosolic nonspecific dipeptidase: cndp2 (115173661).
* beta-Alanine + N(pi)-Methyl-L-histidine <=> beta-Alanyl-N(pi)-methyl-L-histidine. ATP + N(pi)-Methyl-L-histidine + beta-Alanine <=> ADP + Orthophosphate + beta-Alanyl-N(pi)-methyl-L-histidine (R03286, EC 6.3.2.11). Catalysed by carnosine synthase: 115205380.
* beta-Alanine + N(pi)-Methyl-L-histidine <=> beta-Alanyl-N(pi)-methyl-L-histidine. beta-Alanyl-N(pi)-methyl-L-histidine + H2O <=> beta-Alanine + N(pi)-Methyl-L-histidine (R03288, EC 3.4.13.20). Catalysed by beta-Ala-His dipeptidase: 115181558.
* 3-Oxopropanoate <=> beta-Alanine. beta-Alanine + 2-Oxoglutarate <=> 3-Oxopropanoate + L-Glutamate (R00908, EC 2.6.1.19). Catalysed by 4-aminobutyrate aminotransferase / (S)-3-amino-2-methylpropionate transaminase: 115147392, 115171987, 115208398.
* Propanoyl-CoA <=> (S)-Methylmalonyl-CoA. (S)-Methylmalonyl-CoA <=> Propanoyl-CoA + CO2 (R00923, EC 4.1.1.-). Catalysed by ethylmalonyl-CoA/methylmalonyl-CoA decarboxylase: 115187901, 115187916.
* Methylmalonate <=> (R)-Methylmalonyl-CoA. Methylmalonate + CoA + ATP <=> (R)-Methylmalonyl-CoA + AMP + Diphosphate (R03383, EC 6.2.1.-). Catalysed by malonyl-CoA/methylmalonyl-CoA synthetase: acsf3 (115202980).
* Propanoyl-CoA <=> 2-Methylacetoacetyl-CoA. Propanoyl-CoA + Acetyl-CoA <=> CoA + 2-Methylacetoacetyl-CoA (R00927, EC 2.3.1.16). Catalysed by acetyl-CoA acyltransferase 2: 115164358, acaa2; acetyl-CoA acyltransferase: hadhb; acetyl-CoA acyltransferase 1: acaa1.
* Propanoyl-CoA <=> Enzyme N6-(S-propyldihydrolipoyl)lysine. Propanoyl-CoA + Enzyme N6-(dihydrolipoyl)lysine <=> CoA + Enzyme N6-(S-propyldihydrolipoyl)lysine (R10998, EC 2.3.1.168). Catalysed by 2-oxoisovalerate dehydrogenase E2 component (dihydrolipoyl transacylase): 115151630, dbt.
* 2,5-Dichloro-4-oxohex-2-enedioate <=> 2,5-Dichloro-carboxymethylenebut-2-en-4-olide. 2,5-Dichloro-carboxymethylenebut-2-en-4-olide + H2O <=> 2,5-Dichloro-4-oxohex-2-enedioate (R06835, EC 3.1.1.45). Catalysed by carboxymethylenebutenolidase: cmbl (115195392).
* L-Glutamate <=> L-Glutamine. L-Glutamine + H2O <=> L-Glutamate + Ammonia (R00256, EC 3.5.1.2, 6.3.5.5). Catalysed by glutaminase: 115166191, 115168350, 115195983; carbamoyl-phosphate synthase / aspartate carbamoyltransferase / dihydroorotase: 115174751, cad.
* 2-Oxoglutaramate <=> 2-Oxoglutarate. 2-Oxoglutaramate + H2O <=> 2-Oxoglutarate + Ammonia (R00269, EC 3.5.1.3). Catalysed by omega-amidase: nit2 (115151414).
* Glycine + 2-Oxoglutarate <=> Glyoxylate + L-Glutamate. Glycine + H2O + Oxygen <=> Glyoxylate + Ammonia + Hydrogen peroxide (R00366, EC 1.4.3.3). Catalysed by D-amino-acid oxidase: dao (115200217).
* Glyoxylate <=> Glycolate. Glycolate + NADP+ <=> Glyoxylate + NADPH + H+ (R00465, EC 1.1.1.79). Catalysed by glyoxylate/hydroxypyruvate reductase: 115173400, 115189466, 115189468, 115205327.
* Glyoxylate <=> (4R)-4-Hydroxy-2-oxoglutarate. (4R)-4-Hydroxy-2-oxoglutarate <=> Pyruvate + Glyoxylate (R00471, EC 4.1.3.16). Catalysed by 4-hydroxy-2-oxoglutarate aldolase: hoga1 (115178813).
* (4R)-4-Hydroxy-2-oxoglutarate <=> L-erythro-4-Hydroxyglutamate. L-erythro-4-Hydroxyglutamate + 2-Oxoglutarate <=> (4R)-4-Hydroxy-2-oxoglutarate + L-Glutamate (R05052, EC 2.6.1.1). Catalysed by aspartate aminotransferase, cytoplasmic: 115147523, 115153413, 115177821, got1l1, 115201574; aspartate aminotransferase, mitochondrial: 115151970, 115167196, got2a, 115203136.
* L-Serine + Glyoxylate <=> Glycine + Hydroxypyruvate. L-Serine + Pyruvate <=> Hydroxypyruvate + L-Alanine (R00585, EC 2.6.1.51). Catalysed by alanine-glyoxylate transaminase / serine-glyoxylate transaminase / serine-pyruvate transaminase: agxta, agxtb.
* Pyridoxine <=> Pyridoxine phosphate. ATP + Pyridoxine <=> ADP + Pyridoxine phosphate (R01909, EC 2.7.1.35). Catalysed by pyridoxine kinase: 115195947.
* Pyridoxine <=> Pyridoxine phosphate. Pyridoxine + Orthophosphate <=> Pyridoxine phosphate + H2O (R01911, EC 3.1.3.74). Catalysed by pyridoxal phosphatase: pdxp (115159086).
* Hydroxypyruvate <=> 2-Hydroxy-3-oxopropanoate (R01394, EC 5.3.1.22). Catalysed by hydroxypyruvate isomerase: hyi (115158604).

This pathway is Metabolic pathways - Salmo trutta (river trout).
KEGG pathway stru01100
